One subsystem of Path2Models BMID000000142608, a genome-scale metabolic model of Listeria monocytogenes 07PF0776: 11 reactions and 11 genes.
The model assigns no subsystems; reactions are grouped by the KEGG pathway of their KEGG reaction, so a group may be only a fragment of its pathway. Arrows are two-way because the pipeline did not curate directions.

reaction | equation | compartment | EC | gene rule | PMID
isocitrate hydro-lyase (cis-aconitate-forming) | H2O + cis-aconitate(3-) <-> isocitrate(3-) | intracellular | 4.2.1.3 | MUO_08430 | -
citrate hydro-lyase (cis-aconitate-forming) | H2O + cis-aconitate(3-) <-> citrate | intracellular | 4.2.1.3, 4.2.1.4 | MUO_08430 | -
acetyl-CoA:oxaloacetate C-acetyltransferase (thioester-hydrolysing) | H2O + acetyl-CoA(4-) + oxaloacetate <-> H(+) + CoA + citrate | intracellular | 2.3.3.1, 2.3.3.3, 4.1.3.7 | MUO_08065 | -
Acetyl-CoA:acetyl-CoA C-acetyltransferase | CoA + acetoacetyl-CoA(4-) <-> 2 acetyl-CoA(4-) | intracellular | 2.3.1.16, 2.3.1.9 | MUO_07295 | -
L-Glutamate:ammonia ligase (ADP-forming) | H(+) + L-glutamine zwitterion + ADP + phosphate <-> NH4(+) + ATP + L-glutamate | intracellular | 6.3.1.2 | MUO_06720 | -
glycine synthase | glycine + (6S)-5,6,7,8-tetrahydrofolate + NAD(+) <-> NADH(2-) + CO(2) + NH4(+) + (6R)-5,10-methylenetetrahydrofolate | intracellular | 1.4.4.2, 1.8.1.4, 2.1.2.10 | MUO_12100 or MUO_06960 | -
Formate:NAD+ oxidoreductase | formate + NAD(+) <-> NADH(2-) + CO(2) | intracellular | 1.2.1.2 | MUO_12920 | -
5,10-Methylenetetrahydrofolate:glycine hydroxymethyltransferase | (6R)-5,10-methylenetetrahydrofolate + H2O + glycine <-> L-serine + (6S)-5,6,7,8-tetrahydrofolate | intracellular | 2.1.2.1 | MUO_12680 or MUO_06960 | -
L-Serine:glyoxylate aminotransferase | L-serine + glyoxylate <-> glycine + 3-hydroxypyruvate | intracellular | 2.6.1.45 | MUO_12680 | -
ATP:(R)-glycerate 3-phosphotransferase | H(+) + 3-phospho-D-glycerate + ADP <-> D-glycerate + ATP | intracellular | 2.7.1.31 | MUO_13740 or MUO_14230 | -
hydrogen-peroxide:hydrogen-peroxide oxidoreductase | 2 H2O + dioxygen <-> 2 hydrogen peroxide | intracellular | 1.11.1.21, 1.11.1.6 | MUO_14000 | -

Subsystem: Glyoxylate and dicarboxylate metabolism